Nucleotide metabolism - Hymenobacter jejuensis
KEGG pathway hyj01232
Organism: Hymenobacter jejuensis (Prokaryotes > Bacteria > Bacteroidota > Hymenobacter)
Projected from a reference pathway through KEGG orthologs, so not all of it need apply to this organism.
Class: Pathway map

[Deoxyribonucleotide biosynthesis, ADP/GDP/CDP/UDP => dATP/dGTP/dCTP/dUTP (module M00053, complete in this genome)]
(1) ADP => dADP. dADP + Thioredoxin disulfide + H2O <=> Thioredoxin + ADP (R02017, EC 1.17.4.1). Catalysed by ribonucleoside-diphosphate reductase alpha chain: FHG12_09045; ribonucleoside-diphosphate reductase beta chain: FHG12_09050.
(2) dADP <=> dATP. ATP + dADP <=> ADP + dATP (R01137, EC 2.7.4.6). Catalysed by nucleoside-diphosphate kinase: FHG12_05490.
(3) New starting compound: GDP => dGDP. dGDP + Thioredoxin disulfide + H2O <=> GDP + Thioredoxin (R02019, EC 1.17.4.1). Catalysed by ribonucleoside-diphosphate reductase alpha chain: FHG12_09045; ribonucleoside-diphosphate reductase beta chain: FHG12_09050.
(4) dGDP <=> dGTP. ATP + dGDP <=> ADP + dGTP (R01857, EC 2.7.4.6). Catalysed by nucleoside-diphosphate kinase: FHG12_05490.
(5) New starting compound: CDP => dCDP. dCDP + Thioredoxin disulfide + H2O <=> Thioredoxin + CDP (R02024, EC 1.17.4.1). Catalysed by ribonucleoside-diphosphate reductase alpha chain: FHG12_09045; ribonucleoside-diphosphate reductase beta chain: FHG12_09050.
(6) dCDP <=> dCTP. ATP + dCDP <=> ADP + dCTP (R02326, EC 2.7.4.6). Catalysed by nucleoside-diphosphate kinase: FHG12_05490.
(7) New starting compound: UDP <=> dUDP. dUDP + Thioredoxin disulfide + H2O <=> Thioredoxin + UDP (R02018, EC 1.17.4.1). Catalysed by ribonucleoside-diphosphate reductase alpha chain: FHG12_09045; ribonucleoside-diphosphate reductase beta chain: FHG12_09050.
(8) dUDP <=> dUTP. ATP + dUDP <=> ADP + dUTP (R02331, EC 2.7.4.6). Catalysed by nucleoside-diphosphate kinase: FHG12_05490.

[Guanine ribonucleotide biosynthesis, IMP => GDP,GTP (module M00050, complete in this genome)]
(1) IMP => Xanthosine 5'-phosphate. IMP + NAD+ + H2O <=> Xanthosine 5'-phosphate + NADH + H+ (R01130, EC 1.1.1.205). Catalysed by IMP dehydrogenase: guaB (FHG12_12235).
(2) Xanthosine 5'-phosphate => GMP. ATP + Xanthosine 5'-phosphate + Ammonia <=> AMP + Diphosphate + GMP (R01230, EC 6.3.5.2). Catalysed by GMP synthase (glutamine-hydrolysing): guaA (FHG12_00300). Alternatively: ATP + Xanthosine 5'-phosphate + L-Glutamine + H2O <=> AMP + Diphosphate + GMP + L-Glutamate (R01231, EC 6.3.5.2). Catalysed by GMP synthase (glutamine-hydrolysing): guaA.
(3) GMP <=> GDP. ATP + GMP <=> ADP + GDP (R00332, EC 2.7.4.8). Catalysed by guanylate kinase: FHG12_11595.
(4) GDP <=> GTP. ATP + GDP <=> ADP + GTP (R00330, EC 2.7.4.6). Catalysed by nucleoside-diphosphate kinase: FHG12_05490.

[Pyrimidine ribonucleotide biosynthesis, UMP => UDP/UTP,CDP/CTP (module M00052, complete in this genome)]
(1) UMP <=> UDP. ATP + UMP <=> ADP + UDP (R00158, EC 2.7.4.22). Catalysed by uridylate kinase: FHG12_11610.
(2) UDP <=> UTP. ATP + UDP <=> ADP + UTP (R00156, EC 2.7.4.6). Catalysed by nucleoside-diphosphate kinase: FHG12_05490.
(3) UTP => CTP. ATP + UTP + Ammonia <=> ADP + Orthophosphate + CTP (R00571, EC 6.3.4.2). Catalysed by CTP synthase: FHG12_14150. Alternatively: ATP + UTP + L-Glutamine + H2O <=> ADP + Orthophosphate + CTP + L-Glutamate (R00573, EC 6.3.4.2). Catalysed by CTP synthase: FHG12_14150.
(4) CTP <=> CDP. ATP + CDP <=> ADP + CTP (R00570, EC 2.7.4.6). Catalysed by nucleoside-diphosphate kinase: FHG12_05490.

[Adenine ribonucleotide biosynthesis, IMP => ADP,ATP (module M00049, complete in this genome)]
(1) IMP => N6-(1,2-Dicarboxyethyl)-AMP. GTP + IMP + L-Aspartate <=> GDP + Orthophosphate + N6-(1,2-Dicarboxyethyl)-AMP (R01135, EC 6.3.4.4). Catalysed by adenylosuccinate synthase: FHG12_14570.
(2) N6-(1,2-Dicarboxyethyl)-AMP => AMP. N6-(1,2-Dicarboxyethyl)-AMP <=> Fumarate + AMP (R01083, EC 4.3.2.2). Catalysed by adenylosuccinate lyase: purB (FHG12_14630).
(3) AMP <=> ADP. ATP + AMP <=> 2 ADP (R00127, EC 2.7.4.3). Catalysed by adenylate kinase: FHG12_04065.
(4) ADP <=> ATP. ATP + NDP <=> ADP + Nucleoside triphosphate (R00331, EC 2.7.4.6). Catalysed by nucleoside-diphosphate kinase: FHG12_05490.

[Guanine ribonucleotide degradation, GMP => Urate (module M00959, complete in this genome)]
(1) GMP => Guanosine. GMP + H2O <=> Guanosine + Orthophosphate (R01227, EC 3.1.3.5). Catalysed by 5'-nucleotidase: FHG12_13250; 5'/3'-nucleotidase: surE (FHG12_19630).
(2) Guanosine <=> Guanine. Guanosine + Orthophosphate <=> Guanine + alpha-D-Ribose 1-phosphate (R02147, EC 2.4.2.1). Catalysed by purine-nucleoside phosphorylase: FHG12_03030.
(3) Guanine => Xanthine. Guanine + H2O <=> Xanthine + Ammonia (R01676, EC 3.5.4.3). Catalysed by guanine deaminase: FHG12_00155.
(4) Xanthine => Urate. Xanthine + NAD+ + H2O <=> Urate + NADH + H+ (R02103, EC 1.17.1.4). Catalysed by xanthine dehydrogenase YagR molybdenum-binding subunit: FHG12_00755, FHG12_01100, FHG12_02170; xanthine dehydrogenase YagS FAD-binding subunit: FHG12_00760, FHG12_01095, FHG12_02175; xanthine dehydrogenase small subunit: FHG12_10365; xanthine dehydrogenase large subunit: FHG12_10360; xanthine dehydrogenase YagT iron-sulfur-binding subunit: FHG12_00765, FHG12_01090, FHG12_02180.

[Pyrimidine deoxyribonucleotide biosynthesis, UDP => dTTP (module M00938, partly present)]
(1) UDP <=> dUDP. Reaction R02018 (FHG12_09045, FHG12_09050), as in step 7 of module M00053.
(2) dUDP <=> dUTP. Reaction R02331 (FHG12_05490), as in step 8 of module M00053.
(3) dUTP => dUMP. dUTP + H2O <=> dUMP + Diphosphate (R02100, EC 3.6.1.23). Catalysed by dUTP diphosphatase: FHG12_11095.
(4) dUMP => dTMP. dUMP + 5,10-Methylenetetrahydrofolate <=> Dihydrofolate + dTMP (R02101, EC 2.1.1.45). Catalysed by thymidylate synthase: FHG12_18105.
(5) dTMP => dTDP. Reaction R02094. No gene is listed for this step.
(6) dTDP <=> dTTP. ATP + dTDP <=> ADP + dTTP (R02093, EC 2.7.4.6). Catalysed by nucleoside-diphosphate kinase: FHG12_05490.

[Adenine ribonucleotide degradation, AMP => Urate (module M00958, partly present)]
(1) AMP => IMP. Reaction R00181. No gene is listed for this step.
(2) IMP => Inosine. IMP + H2O <=> Inosine + Orthophosphate (R01126, EC 3.1.3.5). Catalysed by 5'-nucleotidase: FHG12_13250; 5'/3'-nucleotidase: surE.
(3) From the substrate of step 1: AMP => Adenosine. AMP + H2O <=> Adenosine + Orthophosphate (R00183, EC 3.1.3.5). Catalysed by 5'-nucleotidase: FHG12_13250; 5'/3'-nucleotidase: surE.
(4) Adenosine => Inosine. Reaction R01560. No gene is listed for this step.
(5) Inosine <=> Hypoxanthine. Inosine + Orthophosphate <=> Hypoxanthine + alpha-D-Ribose 1-phosphate (R01863, EC 2.4.2.1). Catalysed by purine-nucleoside phosphorylase: FHG12_03030.
(6) Hypoxanthine => Xanthine. Hypoxanthine + NAD+ + H2O <=> Xanthine + NADH + H+ (R01768, EC 1.17.1.4). Catalysed by xanthine dehydrogenase YagR molybdenum-binding subunit: FHG12_00755, FHG12_01100, FHG12_02170; xanthine dehydrogenase YagS FAD-binding subunit: FHG12_00760, FHG12_01095, FHG12_02175; xanthine dehydrogenase small subunit: FHG12_10365; xanthine dehydrogenase large subunit: FHG12_10360; xanthine dehydrogenase YagT iron-sulfur-binding subunit: FHG12_00765, FHG12_01090, FHG12_02180.
(7) Xanthine => Urate. Reaction R02103 (FHG12_00755, FHG12_01100, FHG12_02170, FHG12_00760, FHG12_01095, FHG12_02175, FHG12_10365, FHG12_10360, FHG12_00765, FHG12_01090, FHG12_02180), as in step 4 of module M00959.

[Further reactions]
* AMP => Adenine. AMP + H2O <=> Adenine + D-Ribose 5-phosphate (R00182, EC 3.2.2.4). Catalysed by AMP nucleosidase: FHG12_00725.
* Adenine => Hypoxanthine. Adenine + H2O <=> Hypoxanthine + Ammonia (R01244, EC 3.5.4.2). Catalysed by adenine deaminase: ade (FHG12_04890).
* Hypoxanthine => IMP. IMP + Diphosphate <=> Hypoxanthine + 5-Phospho-alpha-D-ribose 1-diphosphate (R01132, EC 2.4.2.8). Catalysed by hypoxanthine phosphoribosyltransferase: hpt (FHG12_04070).
* dGMP => Deoxyguanosine. dGMP + H2O <=> Deoxyguanosine + Orthophosphate (R01968, EC 3.1.3.5). Catalysed by 5'-nucleotidase: FHG12_13250; 5'/3'-nucleotidase: surE.
* Deoxyguanosine <=> Guanine. Deoxyguanosine + Orthophosphate <=> Guanine + 2-Deoxy-D-ribose 1-phosphate (R01969, EC 2.4.2.1). Catalysed by purine-nucleoside phosphorylase: FHG12_03030.
* Guanine => GMP. GMP + Diphosphate <=> Guanine + 5-Phospho-alpha-D-ribose 1-diphosphate (R01229, EC 2.4.2.8). Catalysed by hypoxanthine phosphoribosyltransferase: hpt.
* dGMP <=> dGDP. ATP + dGMP <=> ADP + dGDP (R02090, EC 2.7.4.8). Catalysed by guanylate kinase: FHG12_11595.
* Cytosine => Uracil. Cytosine + H2O <=> Uracil + Ammonia (R00974, EC 3.5.4.1). Catalysed by cytosine/creatinine deaminase: FHG12_17300.
* Uracil => UMP. UMP + Diphosphate <=> Uracil + 5-Phospho-alpha-D-ribose 1-diphosphate (R00966, EC 2.4.2.9). Catalysed by uracil phosphoribosyltransferase: FHG12_05790.
* UMP => Uridine. UMP + H2O <=> Uridine + Orthophosphate (R00963, EC 3.1.3.5). Catalysed by 5'-nucleotidase: FHG12_13250; 5'/3'-nucleotidase: surE.
* Uridine => UMP. ATP + Uridine <=> ADP + UMP (R00964, EC 2.7.1.48). Catalysed by uridine kinase: FHG12_12430.
* Uridine => UMP. GTP + Uridine <=> GDP + UMP (R00968, EC 2.7.1.48). Catalysed by uridine kinase: FHG12_12430.
* Uridine <=> Uracil. Uridine + Orthophosphate <=> Uracil + alpha-D-Ribose 1-phosphate (R01876, EC 2.4.2.3). Catalysed by uridine phosphorylase: FHG12_19885.
* CMP => Cytidine. CMP + H2O <=> Cytidine + Orthophosphate (R00511, EC 3.1.3.5). Catalysed by 5'-nucleotidase: FHG12_13250; 5'/3'-nucleotidase: surE.
* Cytidine => CMP. ATP + Cytidine <=> ADP + CMP (R00513, EC 2.7.1.48). Catalysed by uridine kinase: FHG12_12430.
* CMP <=> CDP. ATP + CMP <=> ADP + CDP (R00512, EC 2.7.4.25). Catalysed by CMP/dCMP kinase: FHG12_04875.
* Cytidine => CMP. GTP + Cytidine <=> GDP + CMP (R00517, EC 2.7.1.48). Catalysed by uridine kinase: FHG12_12430.
* Cytidine => Uridine. Cytidine + H2O <=> Uridine + Ammonia (R01878, EC 3.5.4.5). Catalysed by cytidine deaminase: cdd (FHG12_19965).
* dUMP => Deoxyuridine. dUMP + H2O <=> Deoxyuridine + Orthophosphate (R02102, EC 3.1.3.5). Catalysed by 5'-nucleotidase: FHG12_13250; 5'/3'-nucleotidase: surE.
* Deoxyuridine => dUMP. ATP + Deoxyuridine <=> ADP + dUMP (R02099, EC 2.7.1.21). Catalysed by thymidine kinase: FHG12_05530.
* dCMP => Deoxycytidine. dCMP + H2O <=> Deoxycytidine + Orthophosphate (R01664, EC 3.1.3.5). Catalysed by 5'-nucleotidase: FHG12_13250; 5'/3'-nucleotidase: surE.
* Deoxycytidine => dCMP. ATP + Deoxycytidine <=> ADP + dCMP (R01666, EC 2.7.1.74). Catalysed by deoxyadenosine/deoxycytidine kinase: FHG12_03300.
* dCMP <=> dCDP. ATP + dCMP <=> ADP + dCDP (R01665, EC 2.7.4.25). Catalysed by CMP/dCMP kinase: FHG12_04875.
* Deoxycytidine => Deoxyuridine. Deoxycytidine + H2O <=> Deoxyuridine + Ammonia (R02485, EC 3.5.4.5). Catalysed by cytidine deaminase: cdd.
* dCTP => dUTP. dCTP + H2O <=> dUTP + Ammonia (R02325, EC 3.5.4.13). Catalysed by dCTP deaminase: FHG12_00330.
* dTMP => Thymidine. dTMP + H2O <=> Thymidine + Orthophosphate (R01569, EC 3.1.3.5). Catalysed by 5'-nucleotidase: FHG12_13250; 5'/3'-nucleotidase: surE.
* Thymidine => dTMP. ATP + Thymidine <=> ADP + dTMP (R01567, EC 2.7.1.21). Catalysed by thymidine kinase: FHG12_05530.
* dTTP => dTMP. dTTP + H2O <=> dTMP + Diphosphate (R11323, EC 3.6.1.-). Catalysed by nucleoside triphosphate pyrophosphatase: maf (FHG12_18410).
* Adenosine <=> Adenine. Adenosine + Orthophosphate <=> Adenine + alpha-D-Ribose 1-phosphate (R01561, EC 2.4.2.1). Catalysed by purine-nucleoside phosphorylase: FHG12_03030.
* Xanthine => Xanthosine 5'-phosphate. Xanthosine 5'-phosphate + Diphosphate <=> Xanthine + 5-Phospho-alpha-D-ribose 1-diphosphate (R02142, EC 2.4.2.8). Catalysed by hypoxanthine phosphoribosyltransferase: hpt.
* Xanthosine 5'-phosphate => Xanthosine. Xanthosine 5'-phosphate + H2O <=> Xanthosine + Orthophosphate (R02719, EC 3.1.3.5). Catalysed by 5'-nucleotidase: FHG12_13250; 5'/3'-nucleotidase: surE.
* Xanthosine <=> Xanthine. Xanthosine + Orthophosphate <=> Xanthine + alpha-D-Ribose 1-phosphate (R02297, EC 2.4.2.1). Catalysed by purine-nucleoside phosphorylase: FHG12_03030.
* UTP => UMP. UTP + H2O <=> UMP + Diphosphate (R00662, EC 3.6.1.-). Catalysed by nucleoside triphosphate pyrophosphatase: maf.
* CTP => CMP. CTP + H2O <=> CMP + Diphosphate (R00515, EC 3.6.1.-). Catalysed by nucleoside triphosphate pyrophosphatase: maf.
* XTP => Xanthosine 5'-phosphate. XTP + H2O <=> Xanthosine 5'-phosphate + Diphosphate (R02720, EC 3.6.1.66). Catalysed by XTP/dITP diphosphohydrolase: rdgB (FHG12_12435).
* dIDP <=> dITP. ATP + dIDP <=> ADP + dITP (R03530, EC 2.7.4.6). Catalysed by nucleoside-diphosphate kinase: FHG12_05490.
* dITP => 2'-Deoxyinosine 5'-phosphate. dITP + H2O <=> 2'-Deoxyinosine 5'-phosphate + Diphosphate (R03531, EC 3.6.1.66). Catalysed by XTP/dITP diphosphohydrolase: rdgB.
* 2'-Deoxyinosine 5'-phosphate => Deoxyinosine. 2'-Deoxyinosine 5'-phosphate + H2O <=> Deoxyinosine + Orthophosphate (R12958, EC 3.1.3.5). Catalysed by 5'-nucleotidase: FHG12_13250; 5'/3'-nucleotidase: surE.
* Deoxyinosine <=> Hypoxanthine. Deoxyinosine + Orthophosphate <=> Hypoxanthine + 2-Deoxy-D-ribose 1-phosphate (R02748, EC 2.4.2.1). Catalysed by purine-nucleoside phosphorylase: FHG12_03030.
* IDP <=> ITP. ATP + IDP <=> ADP + ITP (R00722, EC 2.7.4.6). Catalysed by nucleoside-diphosphate kinase: FHG12_05490.
* dAMP <=> dADP. ATP + dAMP <=> ADP + dADP (R01547, EC 2.7.4.3). Catalysed by adenylate kinase: FHG12_04065.
* dAMP => Deoxyadenosine. dAMP + H2O <=> Deoxyadenosine + Orthophosphate (R02088, EC 3.1.3.5). Catalysed by 5'-nucleotidase: FHG12_13250; 5'/3'-nucleotidase: surE.
* Deoxyadenosine => dAMP. ATP + Deoxyadenosine <=> ADP + dAMP (R02089, EC 2.7.1.76). Catalysed by deoxyadenosine/deoxycytidine kinase: FHG12_03300.
* Deoxyadenosine <=> Adenine. Deoxyadenosine + Orthophosphate <=> Adenine + 2-Deoxy-D-ribose 1-phosphate (R02557, EC 2.4.2.1). Catalysed by purine-nucleoside phosphorylase: FHG12_03030.

[Modules complete in this genome]
* Adenine ribonucleotide biosynthesis, IMP => ADP,ATP (M00049)
* Guanine ribonucleotide biosynthesis, IMP => GDP,GTP (M00050)
* Pyrimidine ribonucleotide biosynthesis, UMP => UDP/UTP,CDP/CTP (M00052)
* Deoxyribonucleotide biosynthesis, ADP/GDP/CDP/UDP => dATP/dGTP/dCTP/dUTP (M00053)
* Guanine ribonucleotide degradation, GMP => Urate (M00959)
